Alanine and Aspartate Metabolism in an organism or community that the file does not name
Subsystem of HalomonasProkkamodelV1 (EnuhBlaise/Halomonas-elongata-Genome-Scale-Model), a genome-scale metabolic model of an organism or community that the file does not name. It holds 8 reactions and 13 genes.
The model file names no subsystems; reactions are grouped by the subsystem or pathway that their identifiers have in BiGG, VMH, KEGG or MetaCyc, so a group may be only a fragment of its pathway.

1. Alanine racemase (ALAR), EC 5.1.1.1
   L-Alanine <-> D-Alanine  (cytosol)
   Genes: JKPJFFLP_03445

2. L-alanine transaminase (ALATA_L), EC 2.6.1.2
   2-Oxoglutarate + L-Alanine <-> L-Glutamate + Pyruvate  (cytosol)
   Genes: JKPJFFLP_00864

3. Aspartate transaminase (ASPTA), EC 2.6.1.1
   2-Oxoglutarate + L-Aspartate <-> L-Glutamate + Oxaloacetate  (cytosol)
   Genes: JKPJFFLP_01912 or JKPJFFLP_02459 or JKPJFFLP_02873 or JKPJFFLP_03527 or JKPJFFLP_05232

4. E L-alanine-alpha-keto acid aminotransferase (ASPTA6), EC 2.6.1.12
   L-Alanine + Oxaloacetate <-> L-Aspartate + Pyruvate  (cytosol)
   Genes: JKPJFFLP_02703

5. Asparagine synthase (glutamine-hydrolysing) (ASNS1), EC 6.3.5.4
   L-Aspartate + ATP + L-Glutamine + H2O -> AMP + L-Asparagine + L-Glutamate + H+ + Diphosphate  (cytosol)
   Genes: JKPJFFLP_00109 or JKPJFFLP_03340

6. L-asparaginase (ASNN), EC 3.5.1.38
   L-Asparagine + H2O -> L-Aspartate + Ammonium  (cytosol)
   Genes: JKPJFFLP_03221

7. L-aspartate oxidase (ASPO1), EC 1.4.3.2
   L-Aspartate + H2O + O2 -> Hydrogen peroxide + Ammonium + Oxaloacetate  (cytosol)
   Genes: JKPJFFLP_04231

8. L-aspartase (ASPT), EC 4.3.1.1
   L-Aspartate -> Fumarate + Ammonium  (cytosol)
   Genes: JKPJFFLP_03120